1262736.0 (lanl/friendlyNets): Phenylalanine, tyrosine and tryptophan biosynthesis
Organism: Bacteroides sp. CAG:144
18 reactions and 16 genes.
The model file names no subsystems; reactions are grouped by the subsystem or pathway that their identifiers have in BiGG, VMH, KEGG or MetaCyc, so a group may be only a fragment of its pathway.

1. ATP:shikimate 3-phosphotransferase, EC 2.7.1.71
   Shikimate + ATP -> 3-phosphoshikimate + ADP + H+  (cytosol)
   Genes: CDA21011.1

2. Phosphoenolpyruvate:3-phosphoshikimate 5-O-(1-carboxyvinyl)-transferase, EC 2.5.1.19
   Phosphoenolpyruvate + 3-phosphoshikimate <-> Phosphate + 5-O--1-Carboxyvinyl-3-phosphoshikimate  (cytosol)
   Genes: CDA22405.1

3. 5-O-(1-Carboxyvinyl)-3-phosphoshikimate phosphate-lyase (chorismate-forming), EC 4.2.3.5
   5-O--1-Carboxyvinyl-3-phosphoshikimate -> Phosphate + Chorismate  (cytosol)
   Genes: CDA21653.1

4. Chorismate pyruvate-lyase (amino-accepting), EC 4.1.3.27
   L-Glutamine + Chorismate -> Anthranilate + Pyruvate + L-Glutamate + H+  (cytosol)
   Genes: CDA21969.1 and CDA21968.1

5. N-(5-Phospho-D-ribosyl)anthranilate:pyrophosphate phosphoribosyl-transferase, EC 2.4.2.18
   Anthranilate + PRPP -> PPi + H+ + N-5-phosphoribosyl-anthranilate  (cytosol)
   Genes: CDA21967.1

6. N-(5-Phospho-beta-D-ribosyl)anthranilate ketol-isomerase, EC 5.3.1.24
   N-5-phosphoribosyl-anthranilate <-> 1-(2-carboxyphenylamino)-1-deoxyribulose 5-phosphate  (cytosol)
   Genes: CDA21965.1

7. 1-(2-Carboxyphenylamino)-1-deoxy-D-ribulose-5-phosphate carboxy-lyase(cyclizing), EC 4.1.1.48
   H+ + 1-(2-carboxyphenylamino)-1-deoxyribulose 5-phosphate -> H2O + CO2 + Indoleglycerol phosphate  (cytosol)
   Genes: CDA21966.1

8. (1S,2R)-1-C-(indol-3-yl)glycerol 3-phosphate D-glyceraldehyde-3-phosphate-lyase, EC 4.1.2.8, 4.2.1.20
   Indoleglycerol phosphate <-> Glyceraldehyde3-phosphate + indol  (cytosol)
   Genes: CDA21970.1 and CDA21964.1

9. L-serine hydro-lyase (adding indole; L-tryptophan-forming), EC 4.2.1.122, 4.2.1.20
   L-Serine + indol -> L-Tryptophan + H2O  (cytosol)
   Genes: CDA21970.1 and CDA21964.1

10. Chorismate pyruvatemutase, EC 5.4.99.5
   Chorismate -> Prephenate  (cytosol)
   Genes: CDA22702.1 or CDA22704.1

11. Prephenate:NAD+ oxidoreductase(decarboxylating), EC 1.3.1.12
   Prephenate + NAD -> p-hydroxyphenylpyruvate + NADH + CO2  (cytosol)
   Genes: CDA22705.1 or CDA22405.1

12. Prephenate:NADP+ oxidoreductase(decarboxylating), EC 1.3.1.13
   NADP + Prephenate -> NADPH + CO2 + p-hydroxyphenylpyruvate  (cytosol)
   Genes: CDA22705.1

13. prephenate hydro-lyase (decarboxylating; phenylpyruvate-forming), EC 4.2.1.51, 4.2.1.91
   H+ + Prephenate -> Phenylpyruvate + H2O + CO2  (cytosol)
   Genes: CDA22704.1 or CDA22702.1

14. chorismate pyruvate-lyase (amino-accepting; anthranilate-forming), EC 4.1.3.27
   NH3 + Chorismate -> H2O + Pyruvate + H+ + Anthranilate  (cytosol)
   Genes: CDA21969.1 and CDA21968.1

15. Shikimate:NADP+ 3-oxidoreductase, EC 1.1.1.25, 1.1.1.282
   NADP + Shikimate <-> 3-Dehydroshikimate + NADPH + H+  (cytosol)
   Genes: CDA22697.1

16. Phosphoenolpyruvate:D-erythrose-4-phosphate C-(1-carboxyvinyl)transferase (phosphate hydrolysing, 2-carboxy-2-oxoethyl-forming), EC 2.5.1.54, 4.1.2.15
   H2O + Phosphoenolpyruvate + D-Erythrose4-phosphate -> Phosphate + DAHP  (cytosol)
   Genes: CDA22704.1

17. 2-Dehydro-3-deoxy-D-arabino-heptonate 7-phosphate phosphate-lyase (cyclyzing), EC 4.2.3.4
   DAHP -> 5-Dehydroquinate + Phosphate  (cytosol)
   Genes: CDA20842.1

18. 3-Dehydroquinate hydro-lyase, EC 4.2.1.10
   5-Dehydroquinate -> H2O + 3-Dehydroshikimate  (cytosol)
   Genes: CDA21018.1

Genes: CDA21970.1, CDA21964.1, CDA21011.1, CDA22705.1, CDA22405.1, CDA20842.1, CDA21969.1, CDA21968.1, CDA22702.1, CDA22704.1, CDA22697.1, CDA21653.1, CDA21965.1, CDA21967.1, CDA21018.1, CDA21966.1